Fatty Acid Biosynthesis (SMP0426228)

Organism: Bradyrhizobium elkanii USDA 76
Category: Metabolite Pathway / Metabolic
Propagated by homology from SMP0000919

Description
The fatty acid biosynthesis starts from acetyl-CoA reacting either with a holo-[acp] through a 3-oxoacyl-[acp] synthase 3 resulting in an acetyl-[acp] or react with hydrogen carbonate through an ATP driven acetyl-CoA carboxylase resulting in a malonyl-CoA. Malonyl-CoA reacts with a holo-acp] through a malonyl-CoA-ACP transacylase resulting in a malonyl-[acp]. This compound can react with a KASI protein resulting in an acetyl-[acp]. A malonyl-[acp] can also react with an acetyl-[acp] through KASI and KASII or with acetyl-CoA through a beta-ketoacyl-ACP synthase to produce an acetoacetyl-[acp]. An acetoacetyl-[acp] is also known as a 3-oxoacyl-[acp]. A 3-oxoacyl-[acp] is reduced through a NDPH mediated 3-oxoacyl-[acp] reductase resulting in a (3R)-3-hydroxyacyl-[acp] (R3 hydroxydecanoyl-[acp]) which can either join the fatty acid metabolism, be dehydrated by an 3R-hydroxymyristoyl-[acp] dehydratase to produce a trans-2-enoyl-[acp] or be dehydrated by a hydroxydecanoyl-[acp] to produce a trans-delta2 decenoyl-[acp]. Trans-2-enoyl-[acp] is reduced by a NADH driven enoyl-[acp] reductase resulting in a 2,3,4-saturated fatty acyl-[acp]. This product then reacts with malonyl-[acp] through KASI and KASII resulting in a holo-acyl carrier protein and a 3- oxoacyl-[acp]. Trans-delta2 decenoyl-[acp] reacts with a 3-hydroxydecanoyl-[acp] dehydrase producing a cis-delta 3-decenoyl-ACP. This product then reacts with KASI to produce a 3-oxo-cis-delta5-dodecenoyl-[acp], which in turn is reduced by a NADPH driven 3-oxoacyl-[acp] resulting in a 3R-hydroxy cis delta5-dodecenoyl-acp. This product is dehydrated by a (3R)-hydroxymyristoyl-[acp] dehydratase resulting in a trans-delta 3- cis-delta 5-dodecenoyl-[acp] which in turn is reduced by a NADH driven enoyl-[acp] reductase resulting in a cis-delta5-dodecenoyl-acp which becomes a metabolite of fatty acid metabolism